Transport, Outer Membrane Porin in Prevotella timonensis 4401737 DSM 22865 JCM 15640
Subsystem of EMBL GEMs Prevotella timonensis 4401737 DSM 22865 JCM 15640, a genome-scale metabolic model of Prevotella timonensis 4401737 DSM 22865 JCM 15640. It holds 63 reactions and 3 genes.
The model file names no subsystems; reactions are grouped by the subsystem or pathway that their identifiers have in BiGG, VMH, KEGG or MetaCyc, so a group may be only a fragment of its pathway.

1. 23cAMP transport via diffusion (extracellular to periplasm)
   2',3'-Cyclic AMP [extracellular space] ⇌ 2',3'-Cyclic AMP [periplasm]

2. 23cCMP transport via diffusion (extracellular to periplasm)
   2',3'-Cyclic CMP [extracellular space] ⇌ 2',3'-Cyclic CMP [periplasm]

3. 23cGMP transport via diffusion (extracellular to periplasm)
   2',3'-Cyclic GMP [extracellular space] ⇌ 2',3'-Cyclic GMP [periplasm]

4. 23cUMP transport via diffusion (extracellular to periplasm)
   2',3'-Cyclic UMP [extracellular space] ⇌ 2',3'-Cyclic UMP [periplasm]

5. LalaDgluMdap (tripeptide) transport via diffusion (extracellular to periplasm)
   L-alanine-D-glutamate-meso-2,6-diaminoheptanedioate [extracellular space] ⇌ L-alanine-D-glutamate-meso-2,6-diaminoheptanedioate [periplasm]

6. LalaDgluMdapDala (pentapeptide) transport via diffusion (extracellular to periplasm)
   L-alanine-D-glutamate-meso-2,6-diaminoheptanedioate-D-alanine [extracellular space] ⇌ L-alanine-D-glutamate-meso-2,6-diaminoheptanedioate-D-alanine [periplasm]

7. Acetate transport via diffusion (extracellular to periplasm)
   Acetate [extracellular space] ⇌ Acetate [periplasm]
   Genes: BN35_RS01400

8. Adenine transport via diffusion (extracellular to periplasm)
   Adenine [extracellular space] ⇌ Adenine [periplasm]

9. D-alanyl-D-alanine (DalaDala) transport via diffusion (extracellular to periplasm)
   D-Alanyl-D-alanine [extracellular space] ⇌ D-Alanyl-D-alanine [periplasm]

10. GlcNAc-anhMurNAc transport via diffusion (extracellular to periplasm)
   N-Acetyl-D-glucosamine(anhydrous)N-Acetylmuramic acid [extracellular space] ⇌ N-Acetyl-D-glucosamine(anhydrous)N-Acetylmuramic acid [periplasm]

11. L-aspartate transport via diffusion (extracellular to periplasm)
   L-Aspartate [extracellular space] ⇌ L-Aspartate [periplasm]

12. Butyrate transport via diffusion (extracellular to periplasm)
   Butyrate (n-C4:0) [extracellular space] ⇌ Butyrate (n-C4:0) [periplasm]
   Genes: BN35_RS01400

13. Calcium (Ca+2) transport via diffusion (extracellular to periplasm), EC 3.6.3.8
   Calcium [extracellular space] ⇌ Calcium [periplasm]
   Genes: BN35_RS01400

14. Cadmium (Cd+2) transport via diffusion (extracellular to periplasm)
   Cadmium [extracellular space] ⇌ Cadmium [periplasm]
   Genes: BN35_RS01400

15. Chloride (Cl-1) transport via diffusion (extracellular to periplasm)
   Chloride [extracellular space] ⇌ Chloride [periplasm]
   Genes: BN35_RS01400

16. CO2 transport via diffusion (extracellular to periplasm)
   CO2 [extracellular space] ⇌ CO2 [periplasm]
   Genes: BN35_RS01400

17. Cobalt (Co+2) transport via diffusion (extracellular to periplasm)
   Co2+ [extracellular space] ⇌ Co2+ [periplasm]
   Genes: BN35_RS01400

18. Copper (Cu+2) transport via diffusion (extracellular to periplasm)
   Cu2+ [extracellular space] ⇌ Cu2+ [periplasm]
   Genes: BN35_RS01400

19. L-cysteine transport via diffusion (extracellular to periplasm)
   L-Cysteine [extracellular space] ⇌ L-Cysteine [periplasm]

20. D-Alanine transport via diffusion (extracellular to periplasm)
   D-Alanine [extracellular space] ⇌ D-Alanine [periplasm]

21. DAMP transport via diffusion (extracellular to periplasm)
   DAMP [extracellular space] ⇌ DAMP [periplasm]

22. Decanoate transport via diffusion (extracellular to periplasm)
   Decanoate (n-C10:0) [extracellular space] ⇌ Decanoate (n-C10:0) [periplasm]

23. DCMP transport via diffusion (extracellular to periplasm)
   DCMP [extracellular space] ⇌ DCMP [periplasm]

24. DGMP transport via diffusion (extracellular to periplasm)
   DGMP [extracellular space] ⇌ DGMP [periplasm]

25. DIMP transport via diffusion (extracellular to periplasm)
   DIMP [extracellular space] ⇌ DIMP [periplasm]

26. DUMP transport via diffusion (extracellular to periplasm)
   DUMP [extracellular space] ⇌ DUMP [periplasm]

27. Ethanol transport via diffusion (extracellular to periplasm)
   Ethanol [extracellular space] ⇌ Ethanol [periplasm]
   Genes: BN35_RS01400

28. Iron (II) transport via diffusion (extracellular to periplasm)
   Fe2+ [extracellular space] ⇌ Fe2+ [periplasm]
   Genes: BN35_RS01400

29. Iron (III) transport via diffusion (extracellular to periplasm)
   Fe3+ [extracellular space] ⇌ Fe3+ [periplasm]
   Genes: BN35_RS01400

30. Formate transport via diffusion (extracellular to periplasm)
   Formate [extracellular space] ⇌ Formate [periplasm]
   Genes: BN35_RS01400

31. L-fucose transport via diffusion (extracellular to periplasm)
   L-Fucose [extracellular space] ⇌ L-Fucose [periplasm]

32. Glycero-3-phosphoethanolamine transport via diffusion (extracellular to periplasm)
   Sn-Glycero-3-phosphoethanolamine [extracellular space] ⇌ Sn-Glycero-3-phosphoethanolamine [periplasm]

33. D-glucuronat transport via diffusion (extracellular to periplasm)
   D-Glucuronate [extracellular space] ⇌ D-Glucuronate [periplasm]
   Genes: BN35_RS01400

34. L-glutamine transport via diffusion (extracellular to periplasm)
   L-Glutamine [extracellular space] ⇌ L-Glutamine [periplasm]

35. L-glutamate transport via diffusion (extracellular to periplasm)
   L-Glutamate [extracellular space] ⇌ L-Glutamate [periplasm]

36. Glycerol transport via diffusion (extracellular to periplasm)
   Glycerol [extracellular space] ⇌ Glycerol [periplasm]
   Genes: BN35_RS01400

37. H2O transport via diffusion (extracellular to periplasm)
   H2O [extracellular space] ⇌ H2O [periplasm]
   Genes: BN35_RS01400 or BN35_RS08395 (can also be spontaneous)

38. Hydrogen transport via diffusion (extracellular to periplasm)
   H2 [extracellular space] ⇌ H2 [periplasm]
   Genes: BN35_RS01400

39. Proton transport via diffusion (extracellular to periplasm)
   H+ [extracellular space] ⇌ H+ [periplasm]
   Genes: BN35_RS01400

40. Hypoxanthine transport via diffusion (extracellular to periplasm)
   Hypoxanthine [extracellular space] ⇌ Hypoxanthine [periplasm]
   Genes: BN35_RS01400

41. L-isoleucine transport via diffusion (extracellular to periplasm)
   L-Isoleucine [extracellular space] ⇌ L-Isoleucine [periplasm]
   Genes: BN35_RS01400

42. Indole transport via diffusion (extracellular to periplasm)
   Indole [extracellular space] ⇌ Indole [periplasm]

43. Potassium transport via diffusion (extracellular to periplasm)
   Potassium [extracellular space] ⇌ Potassium [periplasm]
   Genes: BN35_RS01400

44. L-leucine transport via diffusion (extracellular to periplasm)
   L-Leucine [extracellular space] ⇌ L-Leucine [periplasm]
   Genes: BN35_RS01400

45. Methanol transport via diffusion (extracellular to periplasm)
   Methanol [extracellular space] ⇌ Methanol [periplasm]
   Genes: BN35_RS01400

46. Magnesium (Mg+2) transport via diffusion (extracellular to periplasm)
   Magnesium [extracellular space] ⇌ Magnesium [periplasm]
   Genes: BN35_RS01400

47. Manganese (Mn+2) transport via diffusion (extracellular to periplasm)
   Mn2+ [extracellular space] ⇌ Mn2+ [periplasm]
   Genes: BN35_RS01400

48. Sodium transport via diffusion (extracellular to periplasm)
   Sodium [extracellular space] ⇌ Sodium [periplasm]
   Genes: BN35_RS01400

49. Ammonia transport via diffusion (extracellular to periplasm)
   Ammonium [extracellular space] ⇌ Ammonium [periplasm]
   Genes: BN35_RS01400 (can also be spontaneous)

50. Nickel transport via diffusion (extracellular to periplasm)
   Nickel [extracellular space] ⇌ Nickel [periplasm]
   Genes: BN35_RS01400

51. Nitrite transport via diffusion (extracellular to periplasm)
   Nitrite [extracellular space] ⇌ Nitrite [periplasm]
   Genes: BN35_RS01400

52. Nitrate transport via diffusion (extracellular to periplasm)
   Nitrate [extracellular space] ⇌ Nitrate [periplasm]
   Genes: BN35_RS01400

53. Octanoate transport via diffusion (extracellular to periplasm)
   Octanoate (n-C8:0) [extracellular space] ⇌ Octanoate (n-C8:0) [periplasm]

54. Phosphate transport via diffusion (extracellular to periplasm)
   Phosphate [extracellular space] ⇌ Phosphate [periplasm]
   Genes: BN35_RS01400

55. Propionate transport via diffusion
   Propionate (n-C3:0) [extracellular space] ⇌ Propionate (n-C3:0) [periplasm]
   Genes: BN35_RS01400

56. L-Prolinylglycine transport via diffusion (extracellular to periplasm)
   L-Prolinylglycine [extracellular space] ⇌ L-Prolinylglycine [periplasm]

57. Pyruvate transport via diffusion (extracellular to periplasm)
   Pyruvate [extracellular space] ⇌ Pyruvate [periplasm]
   Genes: BN35_RS01400

58. Sulfate transport via diffusion (extracellular to periplasm)
   Sulfate [extracellular space] ⇌ Sulfate [periplasm]
   Genes: BN35_RS01400

59. D-tartrate transport via diffusion (extracellular to periplasm)
   D-tartrate [extracellular space] ⇌ D-tartrate [periplasm]

60. UDP-D-glucuronate transport via diffusion (extracellular to periplasm)
   UDP-D-glucuronate [extracellular space] ⇌ UDP-D-glucuronate [periplasm]

61. Urea transport via diffusion (extracellular to periplasm)
   Urea [extracellular space] ⇌ Urea [periplasm]
   Genes: WP_025072236.1

62. L-valine transport via diffusion (extracellular to periplasm)
   L-Valine [extracellular space] ⇌ L-Valine [periplasm]
   Genes: BN35_RS01400

63. Zinc (Zn+2) transport via diffusion (extracellular to periplasm)
   Zinc [extracellular space] ⇌ Zinc [periplasm]
   Genes: BN35_RS01400

Genes: BN35_RS01400, BN35_RS08395, WP_025072236.1